One subsystem of Model Exported from COBRA Toolbox (emilpaulitz/PCM), a genome-scale metabolic model of an organism or community that the file does not name: 16 reactions and 8 genes.

reaction | equation | compartment | EC | gene rule | PMID
5-O-(1-Carboxyvinyl)-3-phosphoshikimate phosphate-lyase (chorismate-forming) | 5-Enolpyruvyl-shikimate-3-phosphate + 12.5904 prot_G00007 => Orthophosphate + Chorismate | chloroplast | 4.2.3.5 | ATBur_0_1G44530 | -
Phosphoenolpyruvate:D-erythrose-4-phosphate C-(1-carboxyvinyl)transferase (phosphate hydrolysing, 2-carboxy-2-oxoethyl-forming) | H2O, water + Phosphoenolpyruvate + Erythrose 4-phosphate + 0.1111 prot_G00044 => Orthophosphate + 3-Deoxy-D-arabino-heptulosonate-7-phosphate | chloroplast | 2.5.1.54 | ATBur_0_1G30670 | -
Phosphoenolpyruvate:D-erythrose-4-phosphate C-(1-carboxyvinyl)transferase (phosphate hydrolysing, 2-carboxy-2-oxoethyl-forming) (reversible) | Orthophosphate + 3-Deoxy-D-arabino-heptulosonate-7-phosphate + 0.1111 prot_G00044 => H2O, water + Phosphoenolpyruvate + Erythrose 4-phosphate | chloroplast | 2.5.1.54 | ATBur_0_1G30670 | -
Phosphoenolpyruvate:D-erythrose-4-phosphate C-(1-carboxyvinyl)transferase (phosphate hydrolysing, 2-carboxy-2-oxoethyl-forming) | H2O, water + Phosphoenolpyruvate + Erythrose 4-phosphate + 0.106965 prot_G00966 => Orthophosphate + 3-Deoxy-D-arabino-heptulosonate-7-phosphate | chloroplast | 2.5.1.54 | ATBur_0_4G40660 | -
Phosphoenolpyruvate:D-erythrose-4-phosphate C-(1-carboxyvinyl)transferase (phosphate hydrolysing, 2-carboxy-2-oxoethyl-forming) (reversible) | Orthophosphate + 3-Deoxy-D-arabino-heptulosonate-7-phosphate + 0.106965 prot_G00966 => H2O, water + Phosphoenolpyruvate + Erythrose 4-phosphate | chloroplast | 2.5.1.54 | ATBur_0_4G40660 | -
Phosphoenolpyruvate:D-erythrose-4-phosphate C-(1-carboxyvinyl)transferase (phosphate hydrolysing, 2-carboxy-2-oxoethyl-forming) | H2O, water + Phosphoenolpyruvate + Erythrose 4-phosphate + 0.110316 prot_G01099 => Orthophosphate + 3-Deoxy-D-arabino-heptulosonate-7-phosphate | chloroplast | 2.5.1.54 | ATBur_0_4G47140 | -
Phosphoenolpyruvate:D-erythrose-4-phosphate C-(1-carboxyvinyl)transferase (phosphate hydrolysing, 2-carboxy-2-oxoethyl-forming) (reversible) | Orthophosphate + 3-Deoxy-D-arabino-heptulosonate-7-phosphate + 0.110316 prot_G01099 => H2O, water + Phosphoenolpyruvate + Erythrose 4-phosphate | chloroplast | 2.5.1.54 | ATBur_0_4G47140 | -
3-dehydroquinate hydro-lyase (reversible) | H2O, water + 3-Dehydroshikimate + 0.0492168 prot_G00878 => 3-Dehydroquinate | chloroplast | 4.2.1.10 | ATBur_0_3G15590 | -
3-dehydroquinate hydro-lyase | 3-Dehydroquinate + 0.0492168 prot_G00878 => H2O, water + 3-Dehydroshikimate | chloroplast | 4.2.1.10 | ATBur_0_3G15590 | -
shikimate:NADP+ 3-oxidoreductase | NADPH + H+, proton + 3-Dehydroshikimate + 0.0463745 prot_G00878 => NADP+ + Shikimate | chloroplast | 1.1.1.25, 1.1.1.282 | ATBur_0_3G15590 | -
SA kinase | Adenosine 5-triphosphate + Shikimate + 0.44804 prot_standard => Adenosine 5-diphosphate + H+, proton + Shikimate 3-phosphate | chloroplast | 2.7.1.71 | - | -
phosphoenolpyruvate:3-phosphoshikimate 5-O-(1-carboxyvinyl)-transferase | Phosphoenolpyruvate + Shikimate 3-phosphate + 0.128914 prot_G00386 => Orthophosphate + 5-Enolpyruvyl-shikimate-3-phosphate | chloroplast | 2.5.1.19 | ATBur_0_1G44540 | -
phosphoenolpyruvate:3-phosphoshikimate 5-O-(1-carboxyvinyl)-transferase (reversible) | Orthophosphate + 5-Enolpyruvyl-shikimate-3-phosphate + 0.128914 prot_G00386 => Phosphoenolpyruvate + Shikimate 3-phosphate | chloroplast | 2.5.1.19 | ATBur_0_1G44540 | -
phosphoenolpyruvate:3-phosphoshikimate 5-O-(1-carboxyvinyl)-transferase | Phosphoenolpyruvate + Shikimate 3-phosphate + 0.128847 prot_G00508 => Orthophosphate + 5-Enolpyruvyl-shikimate-3-phosphate | chloroplast | 2.5.1.19 | ATBur_0_2G44010 | -
phosphoenolpyruvate:3-phosphoshikimate 5-O-(1-carboxyvinyl)-transferase (reversible) | Orthophosphate + 5-Enolpyruvyl-shikimate-3-phosphate + 0.128847 prot_G00508 => Phosphoenolpyruvate + Shikimate 3-phosphate | chloroplast | 2.5.1.19 | ATBur_0_2G44010 | -
2-Dehydro-3-deoxy-D-arabino-heptonate 7-phosphate phosphate-lyase (cyclyzing) | 3-Deoxy-D-arabino-heptulosonate-7-phosphate + 0.000445233 prot_G01498 => Orthophosphate + 3-Dehydroquinate | chloroplast | 4.2.3.4 | ATBur_0_5G64850 | -

Genes: ATBur_0_1G44530, ATBur_0_1G30670, ATBur_0_4G40660, ATBur_0_4G47140, ATBur_0_3G15590, ATBur_0_5G64850, ATBur_0_1G44540, ATBur_0_2G44010

Subsystem: Shikimate Pathway